Murein Recycling in Corynebacterium phoceense MC1
Subsystem of EMBL GEMs Corynebacterium phoceense MC1, a genome-scale metabolic model of Corynebacterium phoceense MC1. It holds 4 reactions and 2 genes.
The model file names no subsystems; reactions are grouped by the subsystem or pathway that their identifiers have in BiGG, VMH, KEGG or MetaCyc, so a group may be only a fragment of its pathway.

1. D-alanine-D-alanine dipeptidase, EC 3.4.13.22
   D-Alanyl-D-alanine + H2O -> 2 D-Alanine  (cytosol)
   Genes: WP_084759262.1

2. Murein D,D-endopeptidase (murein4px4p) (periplasm)
   H2O + Two disacharide linked murein units, tetrapeptide corsslinked tetrapeptide (A2pm->D-ala) (middle of chain) -> Two linked disacharide tetrapeptide murein units (uncrosslinked, middle of chain)  (periplasm)
   Genes: dacB

3. Murein lytic transglycosylase (murein4p4p) (periplasm)
   Two linked disacharide tetrapeptide murein units (uncrosslinked, middle of chain) -> 2 N-Acetyl-D-glucosamine(anhydrous)N-Acetylmuramyl-tetrapeptide  (periplasm)

4. N-Acetyl-D-glucosamine(anhydrous)N-Acetylmuramyl-tetrapeptide amidase (periplasm)
   N-Acetyl-D-glucosamine(anhydrous)N-Acetylmuramyl-tetrapeptide + H2O -> L-alanine-D-glutamate-meso-2,6-diaminoheptanedioate-D-alanine + N-Acetyl-D-glucosamine(anhydrous)N-Acetylmuramic acid  (periplasm)